One subsystem of mko_add_c0_from_modelseed (xinlia/BuildGEM), a genome-scale metabolic model of Methylomonas koyamae: 9 reactions.
The model file names no subsystems; reactions are grouped by the subsystem or pathway that their identifiers have in BiGG, VMH, KEGG or MetaCyc, so a group may be only a fragment of its pathway.

1. rxn12003, EC 3.4.11.1, 3.4.11.2, 3.4.11.23
   R-S-Cysteinylglycine + H2O => R-S-Alanine + Glycine  (cytosol)

2. gamma-L-Glutamyl-L-cysteine:glycine ligase (ADP-forming), EC 6.3.2.3
   gamma-Glutamylcysteine + ATP + Glycine => ADP + Phosphate + GSH + H+  (cytosol)

3. Glutathione:hydrogen-peroxide oxidoreductase, EC 1.11.1.9
   2 GSH + H2O2 => Oxidized glutathione + 2 H2O  (cytosol)

4. RX:glutathione R-transferase, EC 2.5.1.18
   RX + GSH => HX + R-S-Glutathione  (cytosol)

5. Isocitrate:NADP+ oxidoreductase (decarboxylating), EC 1.1.1.42
   NADP + Isocitrate => NADPH + CO2 + 2-Oxoglutarate  (cytosol)

6. L-cysteinylglycine dipeptidase, EC 3.4.11.1, 3.4.11.2, 3.4.11.23
   Cys-Gly + H2O => Glycine + L-Cysteine  (cytosol)

7. L-Glutamate:L-cysteine gamma-ligase (ADP-forming), EC 6.3.2.2
   ATP + L-Glutamate + L-Cysteine => ADP + Phosphate + H+ + gamma-Glutamylcysteine  (cytosol)

8. 5-oxo-L-proline amidohydrolase (ATP-hydrolysing), EC 3.5.2.9
   5-Oxoproline + 2 H2O + ATP => ADP + Phosphate + L-Glutamate + H+  (cytosol)

9. S-adenosylmethioninamine:cadaverine 3-aminopropyltransferase, EC 2.5.1.16
   Cadaverine + S-Adenosylmethioninamine => Aminopropylcadaverine + H+ + 5-Methylthioadenosine  (cytosol)

Subsystem: Glutathione metabolism